A KEGG organism pathway
Organism: Salmonella enterica subsp. enterica serovar Dublin (Prokaryotes > Bacteria > Enterobacteria > Salmonella)
Projected from a reference pathway through KEGG orthologs, so not all of it need apply to this organism.

Genes:
- SeD_A1421: Enterobacteria phage tail tip assembly protein K [K26975]

This pathway is Virion - Bacteriophage lambda - Salmonella enterica subsp. enterica serovar Dublin.
KEGG pathway sed03258
Class: Genetic Information Processing > Information processing in viruses
